Energy Metabolism in an organism or community that the file does not name
Subsystem of EhellemSwiss (maureencarey/paradigm), a genome-scale metabolic model of an organism or community that the file does not name. It holds 3 reactions and 2 genes.
The model file names no subsystems; reactions are grouped by the subsystem or pathway that their identifiers have in BiGG, VMH, KEGG or MetaCyc, so a group may be only a fragment of its pathway.

1. ATP synthase (10 protons for three ATP) (ATPS10_3)
   3 ADP [cytosol] + 10 H+ [extracellular space] + 3 Phosphate [cytosol] => 3 ATP [cytosol] + 3 H2O [cytosol] + 7 H+ [cytosol]
   Genes: KMI_100960-t26_1-p1
   MetaNetX MNXR96134

2. Ferredoxin NADH linked hydrogenase (HYDFDN)
   Ferredoxin (reduced form 4:2) + 3 H+ + NADH => Ferredoxin (oxidized form 4:2) + 2 Hydrogen + NAD+  (cytosol)
   Genes: KMI_050990-t26_1-p1
   MetaNetX MNXR100759

3. Official Name Ferredoxin hydrogenase (HYDFDi)
   Ferredoxin (reduced form 4:2) + 2 H+ => Ferredoxin (oxidized form 4:2) + Hydrogen  (cytosol)
   Genes: KMI_050990-t26_1-p1
   MetaNetX MNXR100761